One subsystem of 49688 (SBRG/Pseudomonas_putida_GEMs), a genome-scale metabolic model of an organism or community that the file does not name: 38 reactions and 28 genes.
The model file names no subsystems; reactions are grouped by the subsystem or pathway that their identifiers have in BiGG, VMH, KEGG or MetaCyc, so a group may be only a fragment of its pathway.

1. acyl CoA dehydrogenase butanoyl CoA, EC 1.3.99.2
   Butanoyl-CoA + FAD ⇌ Crotonoyl-CoA + FADH2  (cytosol)
   Genes: PP_1893 or PP_2216

2. 3 hydroxyacyl CoA dehydratase 3 hydroxybutanoyl CoA, EC 4.2.1.17
   (S)-3-Hydroxybutanoyl-CoA ⇌ Crotonoyl-CoA + H2O  (cytosol)
   Genes: PP_2217 or PP_2136

3. acyl CoA dehydrogenase hexanoyl CoA, EC 1.3.99.3
   FAD + Hexanoyl-CoA (n-C6:0CoA) ⇌ FADH2 + Trans-Hex-2-enoyl-CoA  (cytosol)
   Genes: PP_2216 or PP_1893 or PP_2048 or PP_2039

4. 3 hydroxyacyl CoA dehydratase 3 hydroxyhexanoyl CoA, EC 4.2.1.17
   (S)-3-Hydroxyhexanoyl-CoA ⇌ H2O + Trans-Hex-2-enoyl-CoA  (cytosol)
   Genes: PP_2217 or PP_2136 or PP_2047

5. acyl CoA dehydrogenase octanoyl CoA, EC 1.3.99.3
   FAD + Octanoyl-CoA (n-C8:0CoA) ⇌ FADH2 + Trans-Oct-2-enoyl-CoA  (cytosol)
   Genes: PP_1893 or PP_2048 or PP_2039

6. 3 hydroxyacyl CoA dehydratase 3 hydroxyoctanoyl CoA, EC 4.2.1.17
   (S)-3-Hydroxyoctanoyl-CoA ⇌ H2O + Trans-Oct-2-enoyl-CoA  (cytosol)
   Genes: PP_2136 or PP_2217 or PP_2047

7. acyl CoA dehydrogenase decanoyl CoA, EC 1.3.99.3
   Decanoyl-CoA (n-C10:0CoA) + FAD ⇌ Trans-Dec-2-enoyl-CoA + FADH2  (cytosol)
   Genes: PP_1893 or PP_2048 or PP_2039 or PP_2437

8. 3 hydroxyacyl CoA dehydratase 3 hydroxydecanoyl CoA, EC 4.2.1.17
   (S)-3-Hydroxydecanoyl-CoA ⇌ Trans-Dec-2-enoyl-CoA + H2O  (cytosol)
   Genes: PP_2136 or PP_2217 or PP_2047

9. acyl CoA dehydrogenase dodecanoyl CoA, EC 1.3.99.3
   Dodecanoyl-CoA (n-C12:0CoA) + FAD ⇌ Trans-Dodec-2-enoyl-CoA + FADH2  (cytosol)
   Genes: PP_1893 or PP_2048 or PP_2039 or PP_2437

10. 3 hydroxyacyl CoA dehydratase 3 hydroxydodecanoyl CoA, EC 4.2.1.17
   (S)-3-Hydroxydodecanoyl-CoA ⇌ Trans-Dodec-2-enoyl-CoA + H2O  (cytosol)
   Genes: PP_2217 or PP_2136 or PP_2047

11. acyl CoA dehydrogenase tetradecanoyl CoA, EC 1.3.99.3
   FAD + Tetradecanoyl-CoA (n-C14:0CoA) ⇌ FADH2 + Trans-Tetradec-2-enoyl-CoA  (cytosol)
   Genes: PP_1893 or PP_2048 or PP_2039 or PP_2437

12. 3 hydroxyacyl CoA dehydratase 3 hydroxytetradecanoyl CoA, EC 4.2.1.17
   (S)-3-Hydroxytetradecanoyl-CoA ⇌ H2O + Trans-Tetradec-2-enoyl-CoA  (cytosol)
   Genes: PP_2217 or PP_2136 or PP_2047

13. acyl CoA dehydrogenase octadecanoyl CoA, EC 1.3.99.3
   FAD + Stearoyl-CoA (n-C18:0CoA) ⇌ FADH2 + Trans-Octadec-2-enoyl-CoA  (cytosol)
   Genes: PP_1893 or PP_0368

14. 3 hydroxyacyl CoA dehydratase 3 hydroxyoctadecanoyl CoA, EC 4.2.1.17
   (S)-3-Hydroxyoctadecanoyl-CoA ⇌ H2O + Trans-Octadec-2-enoyl-CoA  (cytosol)
   Genes: PP_2136 or PP_2217

15. 3 hydroxyacyl CoA dehydratase 3 hydroxyhexadecanoyl CoA, EC 4.2.1.17
   (S)-3-Hydroxyhexadecanoyl-CoA ⇌ H2O + Trans-Hexadec-2-enoyl-CoA  (cytosol)
   Genes: PP_2217 or PP_2136

16. acyl CoA dehydrogenase hexadecanoyl CoA, EC 1.3.99.3
   FAD + Palmitoyl-CoA (n-C16:0CoA) ⇌ FADH2 + Trans-Hexadec-2-enoyl-CoA  (cytosol)
   Genes: PP_1893 or PP_0368

17. 3 hydroxyacyl CoA dehydrogenase 3 oxohexanoyl CoA, EC 1.1.1.35
   (S)-3-Hydroxyhexanoyl-CoA + NAD+ → 3-Oxohexanoyl-CoA + H+ + NADH  (cytosol)
   Genes: PP_2136 or PP_2214

18. 3 hydroxyacyl CoA dehydrogenase 3 oxooctanoyl CoA, EC 1.1.1.35
   (S)-3-Hydroxyoctanoyl-CoA + NAD+ → 3-Oxooctanoyl-CoA + H+ + NADH  (cytosol)
   Genes: PP_2136 or PP_2214

19. 3 hydroxyacyl CoA dehydrogenase 3 oxodecanoyl CoA, EC 1.1.1.35
   (S)-3-Hydroxydecanoyl-CoA + NAD+ → 3-Oxodecanoyl-CoA + H+ + NADH  (cytosol)
   Genes: PP_2136 or PP_2214

20. 3 hydroxyacyl CoA dehydrogenase 3 oxododecanoyl CoA, EC 1.1.1.35
   (S)-3-Hydroxydodecanoyl-CoA + NAD+ → 3-Oxododecanoyl-CoA + H+ + NADH  (cytosol)
   Genes: PP_2136 or PP_2214

21. 3 hydroxyacyl CoA dehydrogenase 3 oxotetradecanoyl CoA, EC 1.1.1.35
   (S)-3-Hydroxytetradecanoyl-CoA + NAD+ → 3-Oxotetradecanoyl-CoA + H+ + NADH  (cytosol)
   Genes: PP_2136 or PP_2214

22. 3 hydroxyacyl CoA dehydrogenase 3 oxohexadecanoyl CoA, EC 1.1.1.35
   (S)-3-Hydroxyhexadecanoyl-CoA + NAD+ → 3-Oxohexadecanoyl-CoA + H+ + NADH  (cytosol)
   Genes: PP_2136 or PP_2214

23. 3 hydroxyacyl CoA dehydrogenase 3 oxooctadecanoyl CoA, EC 1.1.1.35
   (S)-3-Hydroxyoctadecanoyl-CoA + NAD+ → 3-Oxooctadecanoyl-CoA + H+ + NADH  (cytosol)
   Genes: PP_2136 or PP_2217

24. 3 ketoacyl CoA thiolase, EC 2.3.1.16
   3-Oxooctadecanoyl-CoA + CoA → Acetyl-CoA + Palmitoyl-CoA (n-C16:0CoA)  (cytosol)
   Genes: PP_2137 or PP_2215

25. acetyl CoA C acetyltransferase, EC 2.3.1.9
   2 Acetyl-CoA ⇌ Acetoacetyl-CoA + CoA  (cytosol)
   Genes: PP_2051 or PP_4636 or PP_3754

26. 3 ketoacyl CoA thiolase, EC 2.3.1.16
   Acetoacetyl-CoA + CoA → 2 Acetyl-CoA  (cytosol)
   Genes: PP_2137 or PP_2215

27. acetyl CoA carboxylase, EC 6.4.1.2
   Acetyl-CoA + ATP + Bicarbonate → ADP + H+ + Malonyl CoA + Phosphate  (cytosol)
   Genes: (PP_1607 and PP_0559 and PP_0558 and PP_1996) or 12633_00640

28. Malonyl CoA ACP transacylase, EC 2.3.1.39
   Acyl carrier protein + Malonyl CoA ⇌ CoA + Malonyl-[acyl-carrier protein]  (cytosol)
   Genes: PP_1915 and PP_1913

29. beta ketoacyl ACP synthase, EC 2.3.1.41
   Acetyl-ACP + H+ + Malonyl-[acyl-carrier protein] → Acyl carrier protein + Acetoacetyl-ACP + CO2  (cytosol)
   Genes: PP_4175

30. Acetyl CoA ACP transacylase, EC 2.3.1.38
   Acyl carrier protein + Acetyl-CoA ⇌ Acetyl-ACP + CoA  (cytosol)
   Genes: PP_1915 and PP_4175

31. beta ketoacyl ACP synthase 2, EC 2.3.1.180
   Acetyl-CoA + H+ + Malonyl-[acyl-carrier protein] → Acetoacetyl-ACP + CO2 + CoA  (cytosol)
   Genes: PP_4379 or PP_4545

32. Malonyl ACP decarboxylase, EC 2.3.1, 4.1.1.87
   H+ + Malonyl-[acyl-carrier protein] → Acetyl-ACP + CO2  (cytosol)
   Genes: PP_4175

33. 3-hydroxyacyl-CoA dehydrogenase (acetoacetyl-CoA), EC 1.1.1.35
   Acetoacetyl-CoA + H+ + NADH ⇌ (S)-3-Hydroxybutanoyl-CoA + NAD+  (cytosol)
   Genes: fadB or fadJ

34. 3 hydroxyacyl CoA dehydrogenase acetoacetyl CoA, EC 1.1.1.35
   (S)-3-Hydroxybutanoyl-CoA + NAD+ → Acetoacetyl-CoA + H+ + NADH  (cytosol)
   Genes: PP_2136 or PP_2214 or PP_3755

35. hexadecenoyl coa cis trans isomerization, EC 5.3.3.8
   Hexadecenoyl-CoA (n-C16:1CoA) → Trans-Hexadec-2-enoyl-CoA  (cytosol)
   Genes: PP_2136

36. Octadecenoyl coa cis trans isomerization, EC 5.3.3.8
   Octadecenoyl-CoA (n-C18:1CoA) → Trans-Octadec-2-enoyl-CoA  (cytosol)
   Genes: PP_2136

37. tetradecenoyl coa cis trans isomerization, EC 5.3.3.8
   Tetradecenoyl-CoA (n-C14:1CoA) → Trans-Tetradec-2-enoyl-CoA  (cytosol)
   Genes: PP_2136

38. 3 hydroxyacyl CoA dehydratase 3 hydroxypentanoyl CoA, EC 4.2.1.17
   3-Hydroxypentoyl-CoA ⇌ H2O + Pent-2-enoyl-CoA  (cytosol)
   Genes: PP_2136 or PP_2217

Genes: PP_2051, PP_4636, PP_3754, PP_1607, PP_0559, PP_0558, PP_1996, 12633_00640, PP_1893, PP_2216, PP_2048, PP_2039, PP_2437, PP_0368, PP_1915, PP_4175, PP_2217, PP_2136, PP_2047, PP_2214, PP_3755, PP_4379, PP_4545, PP_2137, PP_2215, PP_1913, fadB, fadJ

Subsystem: Membrane Lipid Metabolism